One subsystem of SRR9222046.asm1 (Gibbons-Lab/2021_microbiome_course_data), a genome-scale metabolic model of an organism or community that the file does not name: 23 reactions and 26 genes.
The model file names no subsystems; reactions are grouped by the subsystem or pathway that their identifiers have in BiGG, VMH, KEGG or MetaCyc, so a group may be only a fragment of its pathway.

- D-Erythrose 4-phosphate + H2O + Phosphoenolpyruvate -> 2-Dehydro-3-deoxy-D-arabino-heptonate 7-phosphate + Phosphate in the cytosol. 3-deoxy-D-arabino-heptulosonate 7-phosphate synthetase (EC 2.5.1.54), encoded by k141_27_62 or k141_27_63.
- 2-Dehydro-3-deoxy-D-arabino-heptonate 7-phosphate -> 3-Dehydroquinate + Phosphate in the cytosol. 3-dehydroquinate synthase (EC 4.2.3.4), encoded by k141_49_266 or k141_49_272.
- 3-Dehydroquinate -> 3-Dehydroshikimate + H2O in the cytosol. 3-dehydroquinate dehydratase, irreversible (EC 4.2.1.10), encoded by k141_49_230 or k141_49_264 or k141_49_266.
- 3-Dehydroshikimate + H+ + Nicotinamide adenine dinucleotide phosphate - reduced <-> Nicotinamide adenine dinucleotide phosphate + Shikimate in the cytosol. Shikimate dehydrogenase (EC 1.1.1.25, 1.1.1.282), encoded by k141_49_265 or k141_49_266.
- ATP + Shikimate -> ADP + H+ + Shikimate 5-phosphate in the cytosol. Shikimate kinase (EC 2.7.1.71), encoded by k141_49_266 or k141_49_272.
- Phosphoenolpyruvate + Shikimate 5-phosphate <-> 5-O-(1-Carboxyvinyl)-3-phosphoshikimate + Phosphate in the cytosol. 3-phosphoshikimate 1-carboxyvinyltransferase (EC 2.5.1.19), encoded by k141_49_266 or k141_49_271.
- 5-O-(1-Carboxyvinyl)-3-phosphoshikimate -> Chorismate + Phosphate in the cytosol. Chorismate synthase (EC 4.2.3.5), encoded by k141_49_267.
- Chorismate + L-Glutamine -> Anthranilate + L-Glutamate + H+ + Pyruvate in the cytosol. Anthranilate synthase (EC 4.1.3.27), encoded by k141_2_70 or k141_2_71 or k141_2_72 or (k141_2_70 and k141_2_72) or (k141_2_71 and k141_2_72).
- Anthranilate + 5-Phospho-alpha-D-ribose 1-diphosphate -> Diphosphate + N-(5-Phospho-D-ribosyl)anthranilate in the cytosol. Anthranilate phosphoribosyltransferase (EC 2.4.2.18), encoded by k141_2_70 or k141_2_72.
- N-(5-Phospho-D-ribosyl)anthranilate -> 1-(2-Carboxyphenylamino)-1-deoxy-D-ribulose 5-phosphate in the cytosol. Phosphoribosylanthranilate isomerase (irreversible) (EC 5.3.1.24), encoded by k141_2_68 or k141_49_450.
- 1-(2-Carboxyphenylamino)-1-deoxy-D-ribulose 5-phosphate + H+ -> C'-(3-Indolyl)-glycerol 3-phosphate + CO2 + H2O in the cytosol. Indole-3-glycerol-phosphate synthase (EC 4.1.1.48), encoded by k141_2_68 or k141_2_69 or k141_2_71.
- C'-(3-Indolyl)-glycerol 3-phosphate + L-Serine -> Glyceraldehyde 3-phosphate + H2O + L-Tryptophan in the cytosol. Tryptophan synthase (indoleglycerol phosphate) (EC 4.2.1.20), encoded by k141_2_66 or k141_2_67 or (k141_2_66 and k141_2_67).
- C'-(3-Indolyl)-glycerol 3-phosphate -> Glyceraldehyde 3-phosphate + Indole in the cytosol. Tryptophan synthase (indoleglycerol phosphate) (EC 4.1.2.8, 4.2.1.20), encoded by k141_2_66 or k141_2_67 or (k141_2_66 and k141_2_67).
- Indole + L-Serine -> H2O + L-Tryptophan in the cytosol. Tryptophan synthase (indole) (EC 4.2.1.122, 4.2.1.20), encoded by k141_2_67 or (k141_2_66 and k141_2_67).
- 2-Oxoglutarate + L-Phenylalanine <-> L-Glutamate + Phenylpyruvate in the cytosol. Phenylalanine transaminase (EC 2.6.1.1, 2.6.1.5, 2.6.1.57, 2.6.1.9), encoded by k141_13_75 or k141_18_28 or k141_19_35 or k141_41_5 or k141_49_444 or k141_49_449.
- 2-Oxoglutarate + L-Tyrosine <-> 3-(4-Hydroxyphenyl)pyruvate + L-Glutamate in the cytosol. Tyrosine transaminase (EC 2.6.1.1, 2.6.1.5, 2.6.1.57, 2.6.1.9), encoded by k141_13_75 or k141_18_28 or k141_19_35 or k141_41_5 or k141_49_444 or k141_49_449.
- 3-(4-Hydroxyphenyl)pyruvate + L-Glutamate -> 2-Oxoglutarate + L-Tyrosine in the cytosol. Tyrosine transaminase  irreversible (EC 2.6.1.1, 2.6.1.5, 2.6.1.57, 2.6.1.9), encoded by k141_13_75 or k141_18_28 or k141_49_444.
- Chorismate -> Prephenate in the cytosol. Chorismate mutase (EC 5.4.99.5), encoded by k141_29_25 or k141_49_273.
- Nicotinamide adenine dinucleotide + Prephenate -> 3-(4-Hydroxyphenyl)pyruvate + CO2 + Nicotinamide adenine dinucleotide - reduced in the cytosol. Prephenate dehydrogenase (EC 1.3.1.12), encoded by k141_49_268 or k141_49_271.
- Nicotinamide adenine dinucleotide phosphate + Prephenate -> 3-(4-Hydroxyphenyl)pyruvate + CO2 + Nicotinamide adenine dinucleotide phosphate - reduced in the cytosol. Prephenate dehydrogenase  NADP (EC 1.3.1.13), encoded by k141_49_268.
- H+ + Prephenate -> CO2 + H2O + Phenylpyruvate in the cytosol. Prephenate dehydratase (EC 4.2.1.51, 4.2.1.91), encoded by k141_29_25 or k141_49_273.
- Nicotinamide adenine dinucleotide + Quinate -> 3-Dehydroquinate + H+ + Nicotinamide adenine dinucleotide - reduced in the cytosol. Quinate dehydrogenase (EC 1.1.1.24, 1.1.1.282), encoded by k141_49_265.
- Nicotinamide adenine dinucleotide phosphate + Quinate -> 3-Dehydroquinate + H+ + Nicotinamide adenine dinucleotide phosphate - reduced in the cytosol. Quinate dehydrogenase (NADP), encoded by k141_49_265.

Subsystem: Tyrosine, Tryptophan, and Phenylalanine Metabolism